Reactions with no subsystem in Megasphaera elsdenii 14 14
Subsystem of EMBL GEMs Megasphaera elsdenii 14 14, a genome-scale metabolic model of Megasphaera elsdenii 14 14. It holds 20 reactions and 22 genes.

1. LL-diaminopimelate aminotransferase (DAPNH4T), EC 2.6.1.83
   LL-2,6-Diaminoheptanedioate + 2-Oxoglutarate -> L-Glutamate + H+ + H2O + 2,3,4,5-Tetrahydrodipicolinate  (cytosol)
   Genes: WP_014015012.1

2. Biomass reaction (Growth)
   0.000215957 10-Formyltetrahydrofolate + 0.497466 L-Alanine + 0.000215957 S-Adenosyl-L-methionine + 0.286451 L-Arginine + 0.233442 L-Asparagine + 0.233442 L-Aspartate + 52.4155 ATP + 0.00504062 Calcium + 0.00504062 Chloride + 0.000557809 CoA + 9.68419e-05 Co2+ + 0.129292 CTP + 0.000686609 Cu2+ + 0.0886878 L-Cysteine + 0.0253397 DATP + 0.0261638 DCTP + 0.0261638 DGTP + 0.0253397 DTTP + 0.000215957 FAD + 0.00650293 Fe2+ + 0.00756142 Fe3+ + 0.254849 L-Glutamine + 0.254849 L-Glutamate + 0.59329 Glycine + 0.208303 GTP + 47.0666 H2O + 0.0917461 L-Histidine + 0.281354 L-Isoleucine + 0.189029 Potassium + 0.436303 L-Leucine + 0.332324 L-Lysine + 0.148832 L-Methionine + 0.00840103 Magnesium + 0.000215957 5,10-Methylenetetrahydrofolate + 0.000669178 Mn2+ + 9.68419e-05 Menaquinol 8 + 0.00177318 NAD+ + 0.000432883 NADP+ + 0.179414 L-Phenylalanine + 0.214074 L-Proline + 0.000215957 Pyridoxal 5'-phosphate + 0.000215957 Riboflavin + 0.208977 L-Serine + 0.004201 Sulfate + 0.000215957 5,6,7,8-Tetrahydrofolate + 0.000215957 Thiamine diphosphate + 0.245675 L-Threonine + 0.0550478 L-Tryptophan + 0.133541 L-Tyrosine + 0.0968419 Undecaprenyl-diphospho-N-acetylmuramoyl-(N-acetylglucosamine)-L-ala-D-glu-meso-2,6-diaminopimeloyl-D-ala-D-ala + 0.139553 UTP + 0.409798 L-Valine + 0.000330231 Zinc -> 52.2462 ADP + 52.2462 H+ + 52.242 Phosphate + 0.749462 Diphosphate  (cytosol)

3. Glutathione peroxidase (GTHPe_1)
   Oxidized glutathione + 2 H2O <-> 2 Reduced glutathione + Hydrogen peroxide  (extracellular space)
   Genes: WP_014015230.1

4. 3 hydroxyacyl CoA dehydrogenase  acetoacetyl CoA (HACD1_2)
   Acetoacetyl-CoA + H+ + NADH <-> NAD+ + S 3 Hydroxybutyryl CoA  (cytosol)
   Genes: WP_022497708.1

5. 3 hydroxyacyl CoA dehydratase  3 hydroxybutanoyl CoA (ECOAH1_2)
   S 3 Hydroxybutyryl CoA <-> Crotonoyl-CoA + H2O  (cytosol)

6. IMP cyclohydrolase (ICH), EC 3.5.4.10
   5-Formamido-1-(5-phospho-D-ribosyl)imidazole-4-carboxamide -> H2O + IMP  (cytosol)
   Genes: WP_014016575.1

7. Acetohydroxy acid isomeroreductase (KARA1i), EC 1.1.1.86
   (S)-2-Acetolactate + H+ + NADPH -> (R)-2,3-Dihydroxy-3-methylbutanoate + NADP+  (cytosol)
   Genes: WP_014015285.1 or WP_014015626.1

8. Nicotinate phosphoribosyltransferase (NCTPPRT)
   Nicotinate D-ribonucleotide + Diphosphate <-> H+ + Nicotinate + 5-Phospho-alpha-D-ribose 1-diphosphate  (cytosol)
   Genes: WP_054336335.1

9. NADH oxidase (NOX), EC 1.6.3.3
   H+ + NADH + O2 -> Hydrogen peroxide + NAD+  (cytosol)
   Genes: WP_022497513.1 and WP_022497514.1

10. Phosphoglycerate kinase (PGK_1)
   3-Phospho-D-glyceroyl phosphate + ADP <-> 3-Phospho-D-glycerate + ATP  (cytosol)
   Genes: WP_054336211.1

11. Phosphoglycerate mutase (PGM_1), EC 5.4.2.12
   3-Phospho-D-glycerate <-> D-Glycerate 2-phosphate  (cytosol)
   Genes: WP_014015945.1 or WP_054336210.1

12. SCYSSL (SCYSSL_1)
   2 Reduced glutathione + S-Sulfo-L-cysteine <-> L-Cysteine + Oxidized glutathione + H+ + Sulfite  (cytosol)

13. Cysteine lyase (nadph) (CYSLY3)
   L-Cysteine + H+ + NADPH -> L-Alanine + Hydrogen sulfide + NADP+  (cytosol)
   Genes: WP_014015649.1

14. O succinylhomoserine lyase  L cysteine (SHSL1_1)
   L-Cysteine + O-Succinyl-L-homoserine -> H+ + Succinate + L Cystathionine  (cytosol)
   Genes: WP_054336691.1

15. Cystathionine g lyase (CYSTGL_1)
   H2O + L Cystathionine -> 2-Oxobutanoate + L-Cysteine + Ammonium  (cytosol)
   Genes: WP_022497323.1

16. Cystathionine b lyase (CYSTL_1)
   H2O + L Cystathionine -> L-Homocysteine + Ammonium + Pyruvate  (cytosol)
   Genes: WP_022497323.1

17. Pyruvate synthase (POR_2)
   CoA + Pyruvate + Ferredoxin (oxidized form 4:2) <-> Acetyl-CoA + CO2 + H+ + Ferredoxin (reduced form 4:2)  (cytosol)
   Genes: WP_054336266.1 or WP_054336401.1

18. Ferredoxin : nadp reductase (FRNDPR2r_1)
   H+ + NADH + 2 NADP+ + Ferredoxin (reduced form 4:2) -> NAD+ + 2 NADPH + Ferredoxin (oxidized form 4:2)  (cytosol)
   Genes: WP_054336154.1

19. Oxygen Independent coproporphyrinogen-III oxidase (CPPPGOAN2_1)
   2 S-Adenosyl-L-methionine + Coproporphyrinogen III + 2 NADPH + 2 Ferredoxin (oxidized form 4:2) -> 2 CO2 + 2 5'-Deoxyadenosine + 2 H+ + 2 L-Methionine + 2 NADP+ + Protoporphyrinogen IX + 2 Ferredoxin (reduced form 4:2)  (cytosol)
   Genes: WP_054336462.1

20. Nitrogenase (NIT1b_1)
   16 ATP + 16 H2O + 4 Ferredoxin (reduced form 4:2) + Nitrogen -> 16 ADP + 6 H+ + H2 + 2 Ammonium + 16 Phosphate + 4 Ferredoxin (oxidized form 4:2)  (cytosol)
   Genes: WP_054336027.1 and WP_054336031.1 and WP_080596478.1

Genes: WP_054336462.1, WP_014015649.1, WP_022497323.1, WP_014015012.1, WP_054336154.1, WP_014015230.1, WP_022497708.1, WP_014016575.1, WP_014015285.1, WP_014015626.1, WP_054336335.1, WP_054336027.1, WP_054336031.1, WP_080596478.1, WP_022497513.1, WP_022497514.1, WP_054336211.1, WP_014015945.1, WP_054336210.1, WP_054336266.1, WP_054336401.1, WP_054336691.1